A KEGG organism pathway
Organism: Psychrobacter sp. P2G3 (Prokaryotes > Bacteria > other Gammaproteobacteria > Psychrobacter)
Projected from a reference pathway through KEGG orthologs, so not all of it need apply to this organism.

## Reaction sequence 1 (genes listed for only part of it)
(1) S,S-Dimethyl-beta-propiothetin => 3-(Methylthio)propanoate. Reaction R10333. No gene is listed for this step.
(2) 3-(Methylthio)propanoate => 3-(Methylthio)propanoyl-CoA. ATP + 3-(Methylthio)propanoate + CoA <=> AMP + Diphosphate + 3-(Methylthio)propanoyl-CoA (R10820, EC 6.2.1.44). Catalysed by 3-(methylthio)propionyl---CoA ligase: AK823_01135, AK823_04625.
(3) 3-(Methylthio)propanoyl-CoA => 3-(Methylthio)acryloyl-CoA. 3-(Methylthio)propanoyl-CoA + Acceptor <=> 3-(Methylthio)acryloyl-CoA + Reduced acceptor (R11130, EC 1.3.99.41). Catalysed by 3-(methylsulfanyl)propanoyl-CoA dehydrogenase: AK823_00865, AK823_06085, AK823_06100.
(4) 3-(Methylthio)acryloyl-CoA => Methanethiol + Acetaldehyde. Reaction R10936. No gene is listed for this step.

## Further reactions
* Sulfate <=> Adenylyl sulfate. ATP + Sulfate <=> Diphosphate + Adenylyl sulfate (R00529, EC 2.7.7.4). Catalysed by sulfate adenylyltransferase: sat (AK823_07405).
* 3'-Phosphoadenylyl sulfate => Sulfite. Thioredoxin + 3'-Phosphoadenylyl sulfate <=> Thioredoxin disulfide + Sulfite + Adenosine 3',5'-bisphosphate (R02021, EC 1.8.4.8). Catalysed by phosphoadenosine phosphosulfate reductase: AK823_07420.
* Sulfite <=> Hydrogen sulfide. Hydrogen sulfide + 3 NADP+ + 3 H2O <=> Sulfite + 3 NADPH + 3 H+ (R00858, EC 1.8.1.2). Catalysed by sulfite reductase (NADPH) hemoprotein beta-component: AK823_07410.
* L-Serine => O-Acetyl-L-serine. L-Serine + Acetyl-CoA <=> O-Acetyl-L-serine + CoA (R00586, EC 2.3.1.30). Catalysed by serine O-acetyltransferase: AK823_06650.
* Thiosulfate => Tetrathionate. 2 Thiosulfate + 2 Ferricytochrome c <=> Tetrathionate + 2 Ferrocytochrome c (R00029, EC 1.8.2.2). Catalysed by thiosulfate dehydrogenase: AK823_12265.
* O-Succinyl-L-homoserine + Hydrogen sulfide => Succinate + L-Homocysteine. O-Succinyl-L-homoserine + Hydrogen sulfide <=> L-Homocysteine + Succinate (R01288, EC 2.5.1.-). Catalysed by O-succinylhomoserine sulfhydrylase: AK823_09085.
* S,S-Dimethyl-beta-propiothetin => Propenoyl-CoA + Dimethyl sulfide. S,S-Dimethyl-beta-propiothetin + ATP + CoA <=> Dimethyl sulfide + Propenoyl-CoA + ADP + Orthophosphate (R13453). Catalysed by DMSP lyase: AK823_06990.
* L-Homoserine => O-Succinyl-L-homoserine. Succinyl-CoA + L-Homoserine <=> CoA + O-Succinyl-L-homoserine (R01777, EC 2.3.1.46). Catalysed by homoserine O-acetyltransferase/O-succinyltransferase: AK823_02445.

## Other genes on the map
* AK823_07390: sulfate ABC transporter substrate-binding protein [K02048]
* AK823_07395: sulfate ABC transporter substrate-binding protein [K23163]
* AK823_07385: sulfate/thiosulfate transporter subunit [K02046]
* AK823_07380: sulfate ABC transporter permease [K02047]

This pathway is Sulfur metabolism - Psychrobacter sp. P2G3.
KEGG pathway pspg00920
Class: Metabolism > Energy metabolism

Sulfur is an essential element for life and the metabolism of organic sulfur compounds plays an important role in the global sulfur cycle. Sulfur occurs in various oxidation states ranging from +6 in sulfate to -2 in sulfide (H2S). Sulfate reduction can occur in both an energy consuming assimilatory pathway and an energy producing dissimilatory pathway. The assimilatory pathway, which is found in a wide range of organisms, produces reduced sulfur compounds for the biosynthesis of S-containing amino acids and does not lead to direct excretion of sulfide. In the dissimilatory pathway, which is restricted to obligatory anaerobic bacterial and archaeal lineages, sulfate (or sulfur) is the terminal electron acceptor of the respiratory chain producing large quantities of inorganic sulfide. Both pathways start from the activation of sulfate by reaction with ATP to form adenylyl sulfate (APS). In the assimilatory pathway APS is converted to 3'-phosphoadenylyl sulfate (PAPS) and then reduced to sulfite, and sulfite is further reduced to sulfide by the assimilatory sulfite reductase. In the dissimilatory pathway APS is directly reduced to sulfite, and sulfite is further reduced to sulfide by the dissimilatory sulfite reductase. The capacity for oxidation of sulfur is quite widespread among bacteria and archaea, comprising phototrophs and chemolithoautotrophs. The SOX (sulfur-oxidation) system is a well-known sulfur oxidation pathway and is found in both photosynthetic and non-photosynthetic sulfur-oxidizing bacteria. Green sulfur bacteria and purple sulfur bacteria carry out anoxygenic photosynthesis with reduced sulfur compounds such as sulfide and elemental sulfur, as well as thiosulfate (in some species with the SOX system), as the electron donor for photoautotrophic growth. In some chemolithoautotrophic sulfur oxidizers (such as Thiobacillus denitrificans), it has been suggested that dissimilatory sulfur reduction enzymes operate in the reverse direction, forming a sulfur oxidation pathway from sulfite to APS and then to sulfate.

## Modules complete in this genome
* Dimethylsulfoniopropionate (DMSP) degradation, cleavage pathway, DMSP => propionyl-CoA (M00993)
